One subsystem of AGORA2 Escherichia coli KTE213, a genome-scale metabolic model of Escherichia coli KTE213, version 2.01: 13 reactions and 7 genes.

reaction | equation | compartment | EC | gene rule | PMID
N-Acetyl-D-galactosaminyl-(N-acetylneuraminyl)-D-galactosyl-D-glucosylceramide Hydrolase | N-Acetyl-D-galactosaminyl-1,4-beta-N-acetylneuraminyl-2,3-alpha-D- galactosyl-1,4-beta-D-glucosylceramide + H2O <-> N-acetylneuraminate + GA2 | cytosol | - | WP_000871518.1 | -
(N-Acetylneuraminyl)-D-galactosyl-D-glucosylceramide hydrolase | beta-D-Galactosyl-1,4-beta-D-glucosylceramide + N-acetylneuraminate <-> alpha-N-acetylneuraminosyl-(2->3)-beta-D-galactosyl-(1->4)-beta-D-glucosylceramide(1-) + H2O | cytosol | - | WP_000871518.1 | -
beta-D-Galactosyl-1,4-beta-D-glucosylceramide galactohydrolase | beta-D-Galactosyl-1,4-beta-D-glucosylceramide + H2O <-> D-Galactose + D-glucosyl-N-acylsphingosine | cytosol | - | A171_RS01075 | -
beta-D-Galactosyl-1,4-beta-D-glucosylceramide galactohydrolase | beta-D-Galactosyl-1,4-beta-D-glucosylceramide + H2O <-> beta D-Galactose + D-glucosyl-N-acylsphingosine | cytosol | - | A171_RS01075 | -
Phosphatidate Phosphatase | ceramide 1-phosphate(2-) + H2O -> N-acylsphingosine + phosphate | cytosol | 3.1.3.4 | WP_001309561.1 | -
Sphingomyelin Synthase (Homo Sapiens) | N-acylsphingosine + Phosphatidylcholine -> diglyceride + sphingomyelin betaine | cytosol | - | WP_000461642.1 | -
Sphingomyelin Phosphodiesterase | H2O + sphingomyelin betaine -> choline phosphate(1-) + N-acylsphingosine + H+ | cytosol | 3.1.4.12 | A171_RS03920 | -
S-Adenosyl-L-Methionine:Phosphodimethylethanolamine N-Methyltransferase | Phosphodimethylethanolamine + S-Adenosyl-L-methionine <-> S-Adenosyl-L-homocysteine + choline phosphate(1-) | cytosol | 2.1.1.103 | WP_000139099.1 | -
S-Adenosyl-L-Methionine:Methylethanolamine Phosphate N-Methyltransferase | N-methylethanolaminium phosphate(1-) + S-Adenosyl-L-methionine <-> Phosphodimethylethanolamine + S-Adenosyl-L-homocysteine + 2 H+ | cytosol | 2.1.1.103 | WP_000139099.1 | -
Phosphatidate Phosphatase | H2O + sphingosine 1-phosphate(1-) -> phosphate + sphingosine(1+) | cytosol | 3.1.3.4 | WP_001309561.1 | -
Sialidase, Cytosol (Neu2) | N-acetylneuraminosyl-D-galactosyl-N-acetyl-D-galactosaminyl-(N-acetylneuraminosyl)-D-galactosyl-D-glucosylceramide dianion + H2O -> N-acetylneuraminate + ganglioside GM1 | cytosol | - | WP_000871518.1 | -
Serine C-Palmitoyltransferase | H+ + Palmitoyl-CoA (n-C16:0CoA) + L-serine -> (2S)-1-hydroxy-3-oxooctadecan-2-aminium + CO2 + CoA | cytosol | 2.3.1.50 | WP_001545093.1 | -
3-Sn-Phosphatidate Phosphohydrolase Sphingolipid Metabolism | H2O + (2S,3R)-2-azaniumyl-3-hydroxyoctadecyl phosphate -> phosphate + sphinganine(1+) | cytosol | 3.1.3.4 | WP_001309561.1 | -

Genes: WP_000871518.1, A171_RS01075, WP_001309561.1, A171_RS03920, WP_001545093.1, WP_000461642.1, WP_000139099.1

Subsystem: Sphingolipid metabolism